Methionine Metabolism in Peptoniphilus duerdenii ATCC BAA 1640
Subsystem of EMBL GEMs Peptoniphilus duerdenii ATCC BAA 1640, a genome-scale metabolic model of Peptoniphilus duerdenii ATCC BAA 1640. It holds 11 reactions and 8 genes.
The model file names no subsystems; reactions are grouped by the subsystem or pathway that their identifiers have in BiGG, VMH, KEGG or MetaCyc, so a group may be only a fragment of its pathway.

1. Adenosylhomocysteinase (AHCi), EC 3.3.1.1
   S-Adenosyl-L-homocysteine + H2O <-> Adenosine + L-Homocysteine  (cytosol)

2. Cystathionine beta synthase (CYSTS), EC 4.2.1.22
   L-Homocysteine + L-Serine -> L-Cystathionine + H2O  (cytosol)

3. Cystathionine b-lyase (CYSTL), EC 4.4.1.8
   L-Cystathionine + H2O -> L-Homocysteine + Ammonium + Pyruvate  (cytosol)
   Genes: WP_083772992.1

4. Methionine synthase (METS), EC 2.1.1.13
   5-Methyltetrahydrofolate + L-Homocysteine -> H+ + L-Methionine + 5,6,7,8-Tetrahydrofolate  (cytosol)

5. Methionine adenosyltransferase (METAT), EC 2.5.1.6
   ATP + H2O + L-Methionine -> S-Adenosyl-L-methionine + Phosphate + Diphosphate  (cytosol)
   Genes: WP_008901298.1 or WP_008901499.1

6. Cytosine 5 methyltransferase (CYTOM), EC 2.1.1.37
   S-Adenosyl-L-methionine + Cytosine <-> S-Adenosyl-L-homocysteine + H+ + 5-Methylcytosine  (cytosol)
   Genes: WP_002836657.1

7. Methionine g lyase (METGL), EC 4.4.1.11
   H2O + L-Methionine -> 2-Oxobutanoate + Ammonium + Methanethiol  (cytosol)
   Genes: WP_008901689.1 or WP_008902476.1

8. Methionine oxidation (spontaneous) (METOX1s)
   Hydrogen peroxide + L-Methionine -> H2O + L-Methionine Sulfoxide  (cytosol)
   Genes: none (spontaneous)

9. L-methionine-S-oxide reductase (METSOXR1), EC 1.8.4.14
   L-Methionine Sulfoxide + Reduced thioredoxin -> H2O + L-Methionine + Oxidized thioredoxin  (cytosol)
   Genes: WP_008901765.1 or WP_008901888.1

10. Methionine oxidation 2 (spontaneous) (METOX2s)
   Hydrogen peroxide + L-Methionine -> H2O + L-methionine-R-sulfoxide  (cytosol)
   Genes: none (spontaneous)

11. L-methionine-R-sulfoxide reductase (METSOXR2), EC 1.8.4.14
   L-methionine-R-sulfoxide + Reduced thioredoxin -> H2O + L-Methionine + Oxidized thioredoxin  (cytosol)
   Genes: WP_008901888.1

Genes: WP_083772992.1, WP_002836657.1, WP_008901298.1, WP_008901499.1, WP_008901689.1, WP_008902476.1, WP_008901765.1, WP_008901888.1